A KEGG organism pathway
Organism: Candidatus Liberibacter asiaticus psy62 (Prokaryotes > Bacteria > Alphaproteobacteria > Liberibacter) (part 2 of 2)
The steps and any description are KEGG's general ones. This genome's genes are matched to them by orthology.

Further reactions:
* Pyruvate <=> Acetyl-CoA. Pyruvate + CoA + NAD+ <=> Acetyl-CoA + CO2 + NADH + H+ (R00209, EC 1.2.1.104). Catalysed by pyruvate dehydrogenase E1 component subunit alpha: CLIBASIA_02795; pyruvate dehydrogenase E1 component subunit beta: CLIBASIA_02800; dihydrolipoyl dehydrogenase: lpdA; pyruvate dehydrogenase E2 component (dihydrolipoyllysine-residue acetyltransferase): CLIBASIA_02805.
* L-Tyrosine <=> 3-(4-Hydroxyphenyl)pyruvate. L-Tyrosine + 2-Oxoglutarate <=> 3-(4-Hydroxyphenyl)pyruvate + L-Glutamate (R00734, EC 2.6.1.1). Catalysed by aspartate aminotransferase: attA.
* 2-Oxoglutarate <=> Succinyl-CoA. 2-Oxoglutarate + CoA + NAD+ <=> Succinyl-CoA + CO2 + NADH + H+ (R08549, EC 1.2.1.105). Catalysed by 2-oxoglutarate dehydrogenase E1 component: kgd (CLIBASIA_04765); dihydrolipoyl dehydrogenase: lpdA; 2-oxoglutarate dehydrogenase E2 component (dihydrolipoamide succinyltransferase): sucB (CLIBASIA_04770).
* L-Glutamate <=> N-Acetyl-L-glutamate. Acetyl-CoA + L-Glutamate <=> CoA + N-Acetyl-L-glutamate (R00259, EC 2.3.1.1). Catalysed by glutamate N-acetyltransferase / amino-acid N-acetyltransferase: argJ (CLIBASIA_01055).
* Uroporphyrinogen I <=> Coproporphyrinogen I. Uroporphyrinogen I <=> Coproporphyrinogen I + 4 CO2 (R04972, EC 4.1.1.37). Catalysed by uroporphyrinogen decarboxylase: hemE.
* Heme <=> Heme O. Heme + H2O + trans,trans-Farnesyl diphosphate <=> Heme O + Diphosphate (R07411, EC 2.5.1.141). Catalysed by heme o synthase: CLIBASIA_01225.
* 3-Phospho-D-glycerate <=> 3-Phospho-D-glyceroyl phosphate. ATP + 3-Phospho-D-glycerate <=> ADP + 3-Phospho-D-glyceroyl phosphate (R01512, EC 2.7.2.3). Catalysed by phosphoglycerate kinase: pgk (CLIBASIA_02700).
* 3-Phospho-D-glycerate <=> 3-Phosphonooxypyruvate. 3-Phospho-D-glycerate + NAD+ <=> 3-Phosphonooxypyruvate + NADH + H+ (R01513, EC 1.1.1.95). Catalysed by D-3-phosphoglycerate dehydrogenase / 2-oxoglutarate reductase: CLIBASIA_00175.
* L-Serine <=> O-Phospho-L-serine. O-Phospho-L-serine + H2O <=> L-Serine + Orthophosphate (R00582, EC 3.1.3.3). Catalysed by phosphoserine phosphatase: CLIBASIA_04295.
* O-Phospho-L-serine <=> 3-Phosphonooxypyruvate. O-Phospho-L-serine + 2-Oxoglutarate <=> 3-Phosphonooxypyruvate + L-Glutamate (R04173, EC 2.6.1.52). Catalysed by phosphoserine aminotransferase: CLIBASIA_00180.
* 2-Phospho-D-glycerate <=> Phosphoenolpyruvate. 2-Phospho-D-glycerate <=> Phosphoenolpyruvate + H2O (R00658, EC 4.2.1.11). Catalysed by enolase 1/2/3: eno (CLIBASIA_02785).
* 2-Phospho-D-glycerate <=> 3-Phospho-D-glycerate (R01518, EC 5.4.2.11). Catalysed by 2,3-bisphosphoglycerate-dependent phosphoglycerate mutase: CLIBASIA_00815.
* Ammonia <=> L-Glutamine. L-Glutamine + H2O <=> L-Glutamate + Ammonia (R00256, EC 3.5.1.2, 6.3.5.5). Catalysed by glutaminase: glsA (CLIBASIA_00345); carbamoyl-phosphate synthase large subunit: carB; carbamoyl-phosphate synthase small subunit: carA; phosphoribosylformylglycinamidine synthase subunit PurQ / glutaminase: purQ (CLIBASIA_04360).
* CDP-diacylglycerol <=> Phosphatidylserine. CDP-diacylglycerol + L-Serine <=> CMP + Phosphatidylserine (R01800, EC 2.7.8.8). Catalysed by CDP-diacylglycerol---serine O-phosphatidyltransferase: pssA (CLIBASIA_02325).
* Phosphatidylserine <=> Phosphatidylethanolamine. Phosphatidylserine <=> Phosphatidylethanolamine + CO2 (R02055, EC 4.1.1.65). Catalysed by phosphatidylserine decarboxylase: psd (CLIBASIA_02320).
* Phosphatidate <=> CDP-diacylglycerol. CTP + Phosphatidate <=> Diphosphate + CDP-diacylglycerol (R01799, EC 2.7.7.41). Catalysed by phosphatidate cytidylyltransferase: cdsA (CLIBASIA_03325).
* CDP-diacylglycerol <=> Phosphatidylcholine. CDP-diacylglycerol + Choline <=> CMP + Phosphatidylcholine (R05794, EC 2.7.8.24). Catalysed by phosphatidylcholine synthase: CLIBASIA_03680.
* Phosphatidate <=> 1-Acyl-sn-glycerol 3-phosphate. Phosphatidate + CoA <=> 1-Acyl-sn-glycerol 3-phosphate + Acyl-CoA (R02241, EC 2.3.1.51). Catalysed by 1-acyl-sn-glycerol-3-phosphate acyltransferase: plsC (CLIBASIA_02335).
* ADP <=> ATP. ATP + NDP <=> ADP + Nucleoside triphosphate (R00331, EC 2.7.4.6). Catalysed by nucleoside-diphosphate kinase: ndk (CLIBASIA_01375).
* N-Acetyl-L-glutamate 5-semialdehyde <=> N-Acetyl-L-glutamate 5-phosphate. N-Acetyl-L-glutamate 5-semialdehyde + Orthophosphate + NADP+ <=> N-Acetyl-L-glutamate 5-phosphate + NADPH + H+ (R03443, EC 1.2.1.38). Catalysed by N-acetyl-gamma-glutamyl-phosphate reductase: CLIBASIA_00895.
* sn-Glycerol 3-phosphate <=> Glycerone phosphate. sn-Glycerol 3-phosphate + NAD+ <=> Glycerone phosphate + NADH + H+ (R00842, EC 1.1.1.94). Catalysed by glycerol-3-phosphate dehydrogenase (NAD(P)+): gpsA (CLIBASIA_04705).
* sn-Glycerol 3-phosphate <=> Glycerone phosphate. sn-Glycerol 3-phosphate + NADP+ <=> Glycerone phosphate + NADPH + H+ (R00844, EC 1.1.1.94). Catalysed by glycerol-3-phosphate dehydrogenase (NAD(P)+): gpsA.
* sn-Glycerol 3-phosphate <=> 1-Acyl-sn-glycerol 3-phosphate. Acyl phosphate + sn-Glycerol 3-phosphate <=> 1-Acyl-sn-glycerol 3-phosphate + Orthophosphate (R12241, EC 2.3.1.275). Catalysed by acyl phosphate:glycerol-3-phosphate acyltransferase: CLIBASIA_00935.
* D-Ribulose 5-phosphate <=> D-Xylulose 5-phosphate (R01529, EC 5.1.3.1). Catalysed by ribulose-phosphate 3-epimerase: CLIBASIA_04380.
* 2-Polyprenyl-6-methoxyphenol <=> 2-Polyprenyl-6-methoxy-1,4-benzoquinone. 2-Polyprenyl-6-methoxyphenol + Oxygen <=> 2-Polyprenyl-6-methoxy-1,4-benzoquinone + H2O (R08773, EC 1.14.13.-). Catalysed by 2-octaprenyl-6-methoxyphenol hydroxylase: CLIBASIA_03685.
* 2-Polyprenyl-6-methoxy-1,4-benzoquinone <=> 2-Polyprenyl-3-methyl-6-methoxy-1,4-benzoquinone. 2-Polyprenyl-6-methoxy-1,4-benzoquinone + S-Adenosyl-L-methionine <=> 2-Polyprenyl-3-methyl-6-methoxy-1,4-benzoquinone + S-Adenosyl-L-homocysteine (R08774). Catalysed by demethylmenaquinone methyltransferase / 2-methoxy-6-polyprenyl-1,4-benzoquinol methylase: ubiE.
* D-Fructose 1,6-bisphosphate <=> Glycerone phosphate + D-Glyceraldehyde 3-phosphate (R01068, EC 4.1.2.13). Catalysed by fructose-bisphosphate aldolase, class I: CLIBASIA_02695.
* D-Glyceraldehyde 3-phosphate <=> Glycerone phosphate (R01015, EC 5.3.1.1). Catalysed by triosephosphate isomerase (TIM): CLIBASIA_00410.
* D-Glyceraldehyde 3-phosphate <=> 3-Phospho-D-glyceroyl phosphate. D-Glyceraldehyde 3-phosphate + Orthophosphate + NAD+ <=> 3-Phospho-D-glyceroyl phosphate + NADH + H+ (R01061, EC 1.2.1.12). Catalysed by glyceraldehyde 3-phosphate dehydrogenase (phosphorylating): CLIBASIA_02705.
* D-Glyceraldehyde 3-phosphate + D-Fructose 6-phosphate <=> D-Erythrose 4-phosphate + D-Xylulose 5-phosphate. D-Fructose 6-phosphate + D-Glyceraldehyde 3-phosphate <=> D-Erythrose 4-phosphate + D-Xylulose 5-phosphate (R01067, EC 2.2.1.1). Catalysed by transketolase: tkt (CLIBASIA_02710).
* D-Glyceraldehyde 3-phosphate + Sedoheptulose 7-phosphate <=> D-Xylulose 5-phosphate + D-Ribose 5-phosphate. Sedoheptulose 7-phosphate + D-Glyceraldehyde 3-phosphate <=> D-Ribose 5-phosphate + D-Xylulose 5-phosphate (R01641, EC 2.2.1.1). Catalysed by transketolase: tkt.
* D-Ribose 5-phosphate <=> 5-Phospho-alpha-D-ribose 1-diphosphate. ATP + D-Ribose 5-phosphate <=> AMP + 5-Phospho-alpha-D-ribose 1-diphosphate (R01049, EC 2.7.6.1). Catalysed by ribose-phosphate pyrophosphokinase: CLIBASIA_01470.
* D-Ribose 5-phosphate <=> D-Ribulose 5-phosphate (R01056, EC 5.3.1.6). Catalysed by ribose 5-phosphate isomerase A: rpiA (CLIBASIA_04780).
* D-Fructose 6-phosphate <=> D-Fructose 1,6-bisphosphate. Diphosphate + D-Fructose 6-phosphate <=> Orthophosphate + D-Fructose 1,6-bisphosphate (R00764, EC 2.7.1.90). Catalysed by diphosphate-dependent phosphofructokinase: pfk (CLIBASIA_00560).
* 2-Oxoadipate <=> Glutaryl-CoA. 2-Oxoadipate + CoA + NAD+ <=> Glutaryl-CoA + CO2 + NADH + H+ (R01933, EC 1.2.1.-). Catalysed by dihydrolipoyl dehydrogenase: lpdA; 2-oxoglutarate dehydrogenase E2 component (dihydrolipoamide succinyltransferase): sucB.
* Isocitrate <=> Oxalosuccinate. Isocitrate + NADP+ <=> Oxalosuccinate + NADPH + H+ (R01899, EC 1.1.1.42). Catalysed by isocitrate dehydrogenase: CLIBASIA_04005.
* Oxalosuccinate <=> 2-Oxoglutarate. Oxalosuccinate <=> 2-Oxoglutarate + CO2 (R00268, EC 1.1.1.42). Catalysed by isocitrate dehydrogenase: CLIBASIA_04005.
* (S)-Malate <=> Fumarate. (S)-Malate <=> Fumarate + H2O (R01082, EC 4.2.1.2). Catalysed by fumarate hydratase, class II: fumC (CLIBASIA_00375).
* D-Glucose 1-phosphate <=> alpha-D-Glucose 6-phosphate (R00959, EC 5.4.2.2). Catalysed by phosphoglucomutase: CLIBASIA_05045.
* beta-D-Glucose 6-phosphate <=> D-Glucono-1,5-lactone 6-phosphate. beta-D-Glucose 6-phosphate + NADP+ <=> D-Glucono-1,5-lactone 6-phosphate + NADPH + H+ (R02736, EC 1.1.1.363, 1.1.1.49). Catalysed by glucose-6-phosphate 1-dehydrogenase: CLIBASIA_01955.
* D-Glucono-1,5-lactone 6-phosphate <=> 6-Phospho-D-gluconate. D-Glucono-1,5-lactone 6-phosphate + H2O <=> 6-Phospho-D-gluconate (R02035, EC 3.1.1.31). Catalysed by 6-phosphogluconolactonase: CLIBASIA_01960.
* 6-Phospho-D-gluconate <=> D-Ribulose 5-phosphate. 6-Phospho-D-gluconate + NADP+ <=> D-Ribulose 5-phosphate + CO2 + NADPH + H+ (R01528, EC 1.1.1.44). Catalysed by 6-phosphogluconate dehydrogenase: gnd (CLIBASIA_03015).
* 6-Phospho-D-gluconate <=> D-Ribulose 5-phosphate. 6-Phospho-D-gluconate + NAD+ <=> D-Ribulose 5-phosphate + CO2 + NADH + H+ (R10221, EC 1.1.1.343). Catalysed by 6-phosphogluconate dehydrogenase: gnd.
* beta-D-Glucose 6-phosphate <=> D-Glucono-1,5-lactone 6-phosphate. beta-D-Glucose 6-phosphate + NAD+ <=> D-Glucono-1,5-lactone 6-phosphate + NADH + H+ (R10907, EC 1.1.1.363). Catalysed by glucose-6-phosphate 1-dehydrogenase: CLIBASIA_01955.
* D-Glucose 1-phosphate <=> D-Glucose 6-phosphate (R08639, EC 5.4.2.2). Catalysed by phosphoglucomutase: CLIBASIA_05045.
* D-Glucose 6-phosphate <=> D-Glucose. ATP + D-Glucose <=> ADP + D-Glucose 6-phosphate (R00299, EC 2.7.1.2). Catalysed by glucokinase: glk (CLIBASIA_00825).
* 1D-myo-Inositol 3-phosphate <=> myo-Inositol. 1D-myo-Inositol 3-phosphate + H2O <=> myo-Inositol + Orthophosphate (R01187, EC 3.1.3.25). Catalysed by myo-inositol-1(or 4)-monophosphatase: CLIBASIA_00195, CLIBASIA_01445.
* Succinate <=> Succinyl-CoA. ATP + Succinate + CoA <=> ADP + Orthophosphate + Succinyl-CoA (R00405, EC 6.2.1.5). Catalysed by succinyl-CoA synthetase alpha subunit: sucD (CLIBASIA_04760); succinyl-CoA synthetase beta subunit: sucC (CLIBASIA_04755).
* Succinate <=> Fumarate. Quinone + Succinate <=> Hydroquinone + Fumarate (R02164, EC 1.3.5.1). Catalysed by succinate dehydrogenase flavoprotein subunit: sdhA (CLIBASIA_04725); succinate dehydrogenase iron-sulfur subunit: sdhB (CLIBASIA_04730); succinate dehydrogenase cytochrome b subunit: sdhC (CLIBASIA_04715); succinate dehydrogenase membrane anchor subunit: sdhD (CLIBASIA_04720).
* Fe-coproporphyrin III <=> Coproporphyrin III. Fe-coproporphyrin III + 2 H+ <=> Coproporphyrin III + Fe2+ (R11329, EC 4.99.1.9). Catalysed by protoporphyrin/coproporphyrin ferrochelatase: hemH.
* Aminofructose 6-phosphate <=> Iminoerythrose 4-phosphate. Aminofructose 6-phosphate + D-Ribose 5-phosphate <=> Iminoerythrose 4-phosphate + Sedoheptulose 7-phosphate (R06590, EC 2.2.1.1). Catalysed by transketolase: tkt.
* AMP <=> ADP. ATP + AMP <=> 2 ADP (R00127, EC 2.7.4.3). Catalysed by adenylate kinase: adk (CLIBASIA_00625).
* IMP <=> 1-(5'-Phosphoribosyl)-5-formamido-4-imidazolecarboxamide. IMP + H2O <=> 1-(5'-Phosphoribosyl)-5-formamido-4-imidazolecarboxamide (R01127, EC 3.5.4.10). Catalysed by phosphoribosylaminoimidazolecarboxamide formyltransferase / IMP cyclohydrolase: purH (CLIBASIA_02755).
* IMP <=> Xanthosine 5'-phosphate. IMP + NAD+ + H2O <=> Xanthosine 5'-phosphate + NADH + H+ (R01130, EC 1.1.1.205). Catalysed by IMP dehydrogenase: quaB (CLIBASIA_03930).
* Xanthosine 5'-phosphate <=> Xanthosine. Xanthosine 5'-phosphate + H2O <=> Xanthosine + Orthophosphate (R02719, EC 3.1.3.5). Catalysed by 5'/3'-nucleotidase: surE (CLIBASIA_02840).
* 5-Phosphoribosylamine <=> 5-Phospho-alpha-D-ribose 1-diphosphate. 5-Phosphoribosylamine + Diphosphate + L-Glutamate <=> L-Glutamine + 5-Phospho-alpha-D-ribose 1-diphosphate + H2O (R01072, EC 2.4.2.14). Catalysed by amidophosphoribosyltransferase: CLIBASIA_01105.
* beta-D-Glucose <=> beta-D-Glucose 6-phosphate. ATP + beta-D-Glucose <=> ADP + beta-D-Glucose 6-phosphate (R01600, EC 2.7.1.2). Catalysed by glucokinase: glk.
* Apo-[acyl-carrier protein] <=> Acyl-carrier protein. CoA + Apo-[acyl-carrier protein] <=> Adenosine 3',5'-bisphosphate + Acyl-carrier protein (R01625, EC 2.7.8.7). Catalysed by holo-[acyl-carrier protein] synthase: acpS (CLIBASIA_04185).
* alpha-D-Glucose <=> alpha-D-Glucose 6-phosphate. ATP + alpha-D-Glucose <=> ADP + alpha-D-Glucose 6-phosphate (R01786, EC 2.7.1.2). Catalysed by glucokinase: glk.
* N-Acetylornithine <=> N-Acetyl-L-glutamate 5-semialdehyde. N-Acetylornithine + 2-Oxoglutarate <=> N-Acetyl-L-glutamate 5-semialdehyde + L-Glutamate (R02283, EC 2.6.1.11). Catalysed by acetylornithine/N-succinyldiaminopimelate aminotransferase: argD (CLIBASIA_01585).
* 5-Phosphoribosylamine <=> 5'-Phosphoribosylglycinamide. ATP + 5-Phosphoribosylamine + Glycine <=> ADP + Orthophosphate + 5'-Phosphoribosylglycinamide (R04144, EC 6.3.4.13). Catalysed by phosphoribosylamine---glycine ligase: purD (CLIBASIA_00455).
* 5'-Phosphoribosylglycinamide <=> 5'-Phosphoribosyl-N-formylglycinamide. 10-Formyltetrahydrofolate + 5'-Phosphoribosylglycinamide <=> Tetrahydrofolate + 5'-Phosphoribosyl-N-formylglycinamide (R04325, EC 2.1.2.2). Catalysed by phosphoribosylglycinamide formyltransferase 1: purN (CLIBASIA_02285).
* 5'-Phosphoribosyl-N-formylglycinamide <=> 2-(Formamido)-N1-(5'-phosphoribosyl)acetamidine. ATP + 5'-Phosphoribosyl-N-formylglycinamide + L-Glutamine + H2O <=> ADP + Orthophosphate + 2-(Formamido)-N1-(5'-phosphoribosyl)acetamidine + L-Glutamate (R04463, EC 6.3.5.3). Catalysed by phosphoribosylformylglycinamidine synthase subunit PurS: purS (CLIBASIA_04365); phosphoribosylformylglycinamidine synthase subunit PurQ / glutaminase: purQ; phosphoribosylformylglycinamidine synthase subunit PurL: purL (CLIBASIA_04355).
* 2-(Formamido)-N1-(5'-phosphoribosyl)acetamidine <=> Aminoimidazole ribotide. ATP + 2-(Formamido)-N1-(5'-phosphoribosyl)acetamidine <=> ADP + Orthophosphate + Aminoimidazole ribotide (R04208, EC 6.3.3.1). Catalysed by phosphoribosylformylglycinamidine cyclo-ligase: purM (CLIBASIA_02280).
* Aminoimidazole ribotide <=> 5-Carboxyamino-1-(5-phospho-D-ribosyl)imidazole. ATP + Aminoimidazole ribotide + HCO3- <=> ADP + Orthophosphate + 5-Carboxyamino-1-(5-phospho-D-ribosyl)imidazole (R07404, EC 6.3.4.18). Catalysed by 5-(carboxyamino)imidazole ribonucleotide synthase: purk (CLIBASIA_00205).
* 5-Carboxyamino-1-(5-phospho-D-ribosyl)imidazole <=> 1-(5-Phospho-D-ribosyl)-5-amino-4-imidazolecarboxylate (R07405, EC 5.4.99.18). Catalysed by 5-(carboxyamino)imidazole ribonucleotide mutase: purE (CLIBASIA_00200).
* 1-(5-Phospho-D-ribosyl)-5-amino-4-imidazolecarboxylate <=> 1-(5'-Phosphoribosyl)-5-amino-4-(N-succinocarboxamide)-imidazole. ATP + 1-(5-Phospho-D-ribosyl)-5-amino-4-imidazolecarboxylate + L-Aspartate <=> ADP + Orthophosphate + 1-(5'-Phosphoribosyl)-5-amino-4-(N-succinocarboxamide)-imidazole (R04591, EC 6.3.2.6). Catalysed by phosphoribosylaminoimidazole-succinocarboxamide synthase: purC (CLIBASIA_01900), purC (CLIBASIA_04370).
* 1-(5'-Phosphoribosyl)-5-amino-4-(N-succinocarboxamide)-imidazole <=> 1-(5'-Phosphoribosyl)-5-amino-4-imidazolecarboxamide. 1-(5'-Phosphoribosyl)-5-amino-4-(N-succinocarboxamide)-imidazole <=> Fumarate + 1-(5'-Phosphoribosyl)-5-amino-4-imidazolecarboxamide (R04559, EC 4.3.2.2). Catalysed by adenylosuccinate lyase: purB (CLIBASIA_04375).
* 1-(5'-Phosphoribosyl)-5-amino-4-imidazolecarboxamide <=> 1-(5'-Phosphoribosyl)-5-formamido-4-imidazolecarboxamide. 10-Formyltetrahydrofolate + 1-(5'-Phosphoribosyl)-5-amino-4-imidazolecarboxamide <=> Tetrahydrofolate + 1-(5'-Phosphoribosyl)-5-formamido-4-imidazolecarboxamide (R04560, EC 2.1.2.3). Catalysed by phosphoribosylaminoimidazolecarboxamide formyltransferase / IMP cyclohydrolase: purH.
* 2-Octaprenyl-6-methoxy-1,4-benzoquinone <=> 2-Octaprenyl-3-methyl-6-methoxy-1,4-benzoquinone. 2-Octaprenyl-6-methoxy-1,4-benzoquinone + S-Adenosyl-L-methionine <=> 2-Octaprenyl-3-methyl-6-methoxy-1,4-benzoquinone + S-Adenosyl-L-homocysteine (R04990). Catalysed by demethylmenaquinone methyltransferase / 2-methoxy-6-polyprenyl-1,4-benzoquinol methylase: ubiE.
* 2-Octaprenyl-3-methyl-5-hydroxy-6-methoxy-1,4-benzoquinone <=> Ubiquinone-8. 2-Octaprenyl-3-methyl-5-hydroxy-6-methoxy-1,4-benzoquinone + S-Adenosyl-L-methionine <=> Ubiquinone-8 + S-Adenosyl-L-homocysteine (R05614, EC 2.1.1.64). Catalysed by 2-polyprenyl-6-hydroxyphenyl methylase / 3-demethylubiquinone-9 3-methyltransferase: ubiG.
* UDP-glucose <=> D-Glucose 1-phosphate. UTP + D-Glucose 1-phosphate <=> Diphosphate + UDP-glucose (R00289, EC 2.7.7.9). Catalysed by UTP--glucose-1-phosphate uridylyltransferase: CLIBASIA_01250.
* Prephytoene diphosphate <=> all-trans-Phytoene + Diphosphate (R07270, EC 2.5.1.32). Catalysed by 15-cis-phytoene synthase: CLIBASIA_00220.
* Enzyme N6-(dihydrolipoyl)lysine + NAD+ <=> Enzyme N6-(lipoyl)lysine + NADH + H+ (R07618, EC 1.8.1.4). Catalysed by dihydrolipoyl dehydrogenase: lpdA.

Other genes on the map:
* CLIBASIA_01925: putative glycerol-3-phosphate acyltransferase PlsX [K03621; EC 2.3.1.274]

This pathway is Biosynthesis of secondary metabolites - Candidatus Liberibacter asiaticus psy62.
KEGG pathway las01110

Modules complete in this genome:
* C10-C20 isoprenoid biosynthesis, bacteria (M00364)
* Threonine biosynthesis, aspartate => homoserine => threonine (M00018)
* dTDP-L-Rha biosynthesis, Glc-1P => dTDP-L-Rha (M00793)

Related pathways:
* Glycolysis / Gluconeogenesis; Citrate cycle (TCA cycle); Pentose phosphate pathway; Ubiquinone and other terpenoid-quinone biosynthesis; Arginine biosynthesis; Purine metabolism; Alanine, aspartate and glutamate metabolism; Glycine, serine and threonine metabolism; Monobactam biosynthesis; Cysteine and methionine metabolism; Valine, leucine and isoleucine degradation; Lysine biosynthesis; Phenylalanine, tyrosine and tryptophan biosynthesis; Starch and sucrose metabolism; Streptomycin biosynthesis; Polyketide sugar unit biosynthesis; Acarbose and validamycin biosynthesis; Glycerophospholipid metabolism; Glyoxylate and dicarboxylate metabolism; Butanoate metabolism; Riboflavin metabolism; Pantothenate and CoA biosynthesis; Porphyrin metabolism; Terpenoid backbone biosynthesis; Carotenoid biosynthesis
